Path2Models BMID000000142337: Nitrotoluene degradation
Organism: Pectobacterium carotovorum subsp. carotovorum PCC21
3 reactions and 1 gene.
The model assigns no subsystems; reactions are grouped by the KEGG pathway of their KEGG reaction, so a group may be only a fragment of its pathway. Arrows are two-way because the pipeline did not curate directions.

- H2O + 2-hydroxylamino-4,6-dinitrotoluene + 2 NAD(+) <-> 2 H(+) + 2 NADH(2-) + 2,4,6-trinitrotoluene in the intracellular. R08042 (EC 1.-.-.-), encoded by PCC21_016920. KEGG R08042.
- 2 H(+) + 2 NADH(2-) + 2,4,6-trinitrotoluene <-> 4-hydroxylamino-2,6-dinitrotoluene + H2O + 2 NAD(+) in the intracellular. R08017 (EC 1.-.-.-), encoded by PCC21_016920. KEGG R08017.
- 2 H(+) + 2,4,6-trinitrotoluene + 2 NADPH <-> 4-hydroxylamino-2,6-dinitrotoluene + H2O + 2 NADP(+) in the intracellular. R08014 (EC 1.-.-.-, 1.7.1.-), encoded by PCC21_016920. KEGG R08014.